BiGG (Jingyi-Cai/OptME): Cell Envelope Biosynthesis, O antigen Biosynthesis
Organism: an organism or community that the file does not name
11 reactions.
The model file names no subsystems; reactions are grouped by the subsystem or pathway that their identifiers have in BiGG, VMH, KEGG or MetaCyc, so a group may be only a fragment of its pathway.

1. UDP D GlcNAc 4 6 dehydratase (UACGAMDH2)
   UDP-N-acetyl-D-glucosamine => H2O + UDP 2 acetamido 2 6 dideoxy D xylo 4 hexulose  (cytosol)

2. UDP 2 acetamido 2 6 dideoxy D xylo 4 hexulose (UKQUIVORx)
   H+ + NADH + UDP 2 acetamido 2 6 dideoxy D xylo 4 hexulose => NAD+ + UDP 2 acetamido 2 deoxy D quinovose  (cytosol)

3. UDP 2 acetamido 2 deoxy D quinovoseundecaprenylphosphate transferase (UQUIVOT)
   Undecaprenyl phosphate + UDP 2 acetamido 2 deoxy D quinovose => UMP + Undecaprenyl diphospho 2 acetamido 2 deoxy D quinovose  (cytosol)

4. O specific antigen  B band  Pputida transport via flipase (OSKTpp)
   Undecaprenyl diphospho 2 acetamido 2 deoxy D quinovose [cytosol] => Undecaprenyl diphospho 2 acetamido 2 deoxy D quinovose [compartment p]

5. Pseudomonas LPS O antigen ligase  periplasm (PLPSLpp)
   Lipopolysaccharide core Pputida + Undecaprenyl diphospho 2 acetamido 2 deoxy D quinovose => H+ + Lipopolysacharide LPS from P putida KT2440 + Undecaprenyl diphosphate  (compartment p)

6. P putida exopolysacharide LPS   transport via ABC system  periplasm to extracellular (PLPSabctex)
   ATP [cytosol] + H2O [cytosol] + Lipopolysacharide LPS from P putida KT2440 [compartment p] => ADP [cytosol] + H+ [cytosol] + Lipopolysacharide LPS from P putida KT2440 [extracellular space] + Phosphate [cytosol]

7. O specific antigen  B band  Pputida transport via ABC system  periplasm (OSKTabcpp)
   ATP [cytosol] + H2O [cytosol] + Undecaprenyl diphospho 2 acetamido 2 deoxy D quinovose [cytosol] => ADP [cytosol] + H+ [cytosol] + Phosphate [cytosol] + Undecaprenyl diphospho 2 acetamido 2 deoxy D quinovose [compartment p]

8. UDP 2 acetamido 2 6 dideoxy D xylo 4 hexulose (UKQUIVORy)
   H+ + NADPH + UDP 2 acetamido 2 6 dideoxy D xylo 4 hexulose => NADP+ + UDP 2 acetamido 2 deoxy D quinovose  (cytosol)

9. Undecaprenol phosphate galactosephosphotransferase (UDCPGT_1)
   Undecaprenyl phosphate + UDPgalactose => Undecaprenyl diphosphate galactose + UMP  (cytosol)

10. Alpha D rhamnosyltransferase  WbpZ  Pseudomonas specific (RHMNT1)
   GDP D rhamnose + Undecaprenyl diphospho N-acetyl-glucosamine => GMP + Rhamnosyl alpha 1 3 N acetyl glucosamine undecaprenyl diphosphate  (cytosol)

11. Alpha D rhamnosyltransferase  WbpY  Pseudomonas specific (RHMNT2)
   2 GDP D rhamnose + Rhamnosyl alpha 1 3 N acetyl glucosamine undecaprenyl diphosphate => 3n Rhamnosyl alfa 1 3 N acetyl glucosamine undecaprenyl diphosphate + 2 GMP  (cytosol)